A KEGG organism pathway
Organism: Colletotrichum destructivum (Eukaryotes > Fungi > Ascomycetes > Sordariomycetes) (part 10 of 10)
Genes are placed on KEGG's reference pathway by orthology. The organism may not use every step.

Further reactions:
Protein lysine <=> Protein N6-methyl-L-lysine. Protein lysine + S-Adenosyl-L-methionine <=> Protein N6-methyl-L-lysine + S-Adenosyl-L-homocysteine (R03875, EC 2.1.1.354, 2.1.1.355, 2.1.1.359, 2.1.1.360). Catalysed by [histone H3]-lysine4 N-trimethyltransferase ASH1L: CDEST_14609 (87951109); [histone H3]-lysine9 N-trimethyltransferase SUV39H: CDEST_02300 (87938803); [histone H3]-lysine4 N-trimethyltransferase SETD1: CDEST_04935 (87941438); [histone H3]-lysine79 N-trimethyltransferase: CDEST_00334 (87936837); [histone H3]-lysine36 N-trimethyltransferase: CDEST_00943 (87937446).
Protein N6-methyl-L-lysine <=> Protein N6,N6-dimethyl-L-lysine. S-Adenosyl-L-methionine + Protein N6-methyl-L-lysine <=> S-Adenosyl-L-homocysteine + Protein N6,N6-dimethyl-L-lysine (R04866, EC 2.1.1.354, 2.1.1.355, 2.1.1.359, 2.1.1.360, 2.1.1.362). Catalysed by [histone H3]-lysine4 N-trimethyltransferase ASH1L: CDEST_14609; [histone H3]-lysine9 N-trimethyltransferase SUV39H: CDEST_02300; [histone H3]-lysine4 N-trimethyltransferase SETD1: CDEST_04935; [histone H3]-lysine79 N-trimethyltransferase: CDEST_00334; [histone H4]-N-methyl-L-lysine20 N-methyltransferase: CDEST_01833 (87938336); [histone H3]-lysine36 N-trimethyltransferase: CDEST_00943.
Protein N6,N6-dimethyl-L-lysine <=> Protein N6,N6,N6-trimethyl-L-lysine. S-Adenosyl-L-methionine + Protein N6,N6-dimethyl-L-lysine <=> S-Adenosyl-L-homocysteine + Protein N6,N6,N6-trimethyl-L-lysine (R04867, EC 2.1.1.354, 2.1.1.355, 2.1.1.359, 2.1.1.360). Catalysed by [histone H3]-lysine4 N-trimethyltransferase ASH1L: CDEST_14609; [histone H3]-lysine9 N-trimethyltransferase SUV39H: CDEST_02300; [histone H3]-lysine4 N-trimethyltransferase SETD1: CDEST_04935; [histone H3]-lysine79 N-trimethyltransferase: CDEST_00334; [histone H3]-lysine36 N-trimethyltransferase: CDEST_00943.
Glutaminyl-tRNA <=> L-Glutamyl-tRNA(Gln). Glutaminyl-tRNA + L-Glutamate + Orthophosphate + ADP <=> L-Glutamyl-tRNA(Gln) + L-Glutamine + ATP + H2O (R03905, EC 6.3.5.7). Catalysed by aspartyl-tRNA(Asn)/glutamyl-tRNA(Gln) amidotransferase subunit A: CDEST_08027 (87944530); aspartyl-tRNA(Asn)/glutamyl-tRNA(Gln) amidotransferase subunit B: CDEST_10380 (87946882).
3-Hydroxyisovaleryl-CoA <=> 3-Methylcrotonyl-CoA. 3-Hydroxyisovaleryl-CoA <=> 3-Methylcrotonyl-CoA + H2O (R04137, EC 4.2.1.17). Catalysed by enoyl-CoA hydratase: CDEST_00430, CDEST_01208.
Globoside <=> alpha-D-Galactosyl-(1->4)-beta-D-galactosyl-(1->4)-beta-D-glucosyl-(1<->1)-ceramide. alpha-D-Galactosyl-(1->4)-beta-D-galactosyl-(1->4)-beta-D-glucosyl-(1<->1)-ceramide + N-Acetyl-D-galactosamine <=> Globoside + H2O (R04184, EC 3.2.1.52). Catalysed by hexosaminidase: CDEST_02693, CDEST_07524, CDEST_14941.
alpha-D-Galactosyl-(1->4)-beta-D-galactosyl-(1->4)-beta-D-glucosyl-(1<->1)-ceramide <=> Lactosylceramide. alpha-D-Galactosyl-(1->4)-beta-D-galactosyl-(1->4)-beta-D-glucosyl-(1<->1)-ceramide + H2O <=> D-Galactose + Lactosylceramide (R03618, EC 3.2.1.22). Catalysed by alpha-galactosidase: CDEST_01826, CDEST_04375, CDEST_05896, CDEST_12768.
(2S,3S)-3-Hydroxy-2-methylbutanoyl-CoA <=> 2-Methylbut-2-enoyl-CoA. (2S,3S)-3-Hydroxy-2-methylbutanoyl-CoA <=> 2-Methylbut-2-enoyl-CoA + H2O (R04204, EC 4.2.1.17). Catalysed by enoyl-CoA hydratase: CDEST_00430, CDEST_01208.
2-Methylbut-2-enoyl-CoA <=> (S)-2-Methylbutanoyl-CoA. (S)-2-Methylbutanoyl-CoA + Acceptor <=> 2-Methylbut-2-enoyl-CoA + Reduced acceptor (R03172, EC 1.3.8.5, 1.3.8.7). Catalysed by acyl-CoA dehydrogenase: CDEST_04796, CDEST_10408; short-chain 2-methylacyl-CoA dehydrogenase: CDEST_10672.
2-Aminoethylphosphonate <=> CMP-2-aminoethylphosphonate. CTP + 2-Aminoethylphosphonate <=> Diphosphate + CMP-2-aminoethylphosphonate (R04247, EC 2.7.7.14). Catalysed by ethanolamine-phosphate cytidylyltransferase: CDEST_13194.
CMP-2-aminoethylphosphonate <=> Diacylglyceryl-2-aminoethylphosphonate. CMP-2-aminoethylphosphonate + 1,2-Diacyl-sn-glycerol <=> CMP + Diacylglyceryl-2-aminoethylphosphonate (R04920, EC 2.7.8.1). Catalysed by ethanolaminephosphotransferase: CDEST_08189, CDEST_12405.
trans-3-Hydroxy-L-proline <=> 1-Pyrroline-2-carboxylate. trans-3-Hydroxy-L-proline <=> 1-Pyrroline-2-carboxylate + H2O (R04374, EC 4.2.1.77). Catalysed by trans-L-3-hydroxyproline dehydratase: CDEST_06190 (87942693).
O-1-Alk-1-enyl-2-acyl-sn-glycero-3-phosphoethanolamine <=> 1-Alkenyl-2-acylglycerol. O-1-Alk-1-enyl-2-acyl-sn-glycero-3-phosphoethanolamine + CMP <=> 1-Alkenyl-2-acylglycerol + CDP-ethanolamine (R07384, EC 2.7.8.1). Catalysed by ethanolaminephosphotransferase: CDEST_08189, CDEST_12405.
O-1-Alk-1-enyl-2-acyl-sn-glycero-3-phosphoethanolamine <=> 2-Acyl-1-(1-alkenyl)-sn-glycero-3-phosphate. O-1-Alk-1-enyl-2-acyl-sn-glycero-3-phosphoethanolamine + H2O <=> 2-Acyl-1-(1-alkenyl)-sn-glycero-3-phosphate + Ethanolamine (R07385, EC 3.1.4.4). Catalysed by phospholipase D1/2: CDEST_05593, CDEST_08526, CDEST_13831.
N-Acetyl-D-galactosaminyl-(N-acetylneuraminyl)-D-galactosyl-D-glucosylceramide <=> GM3. N-Acetyl-D-galactosaminyl-(N-acetylneuraminyl)-D-galactosyl-D-glucosylceramide + H2O <=> GM3 + N-Acetyl-D-galactosamine (R04586, EC 3.2.1.52). Catalysed by hexosaminidase: CDEST_02693, CDEST_07524, CDEST_14941.
5-Hydroxyindoleacetaldehyde <=> 5-Hydroxyindoleacetate. 5-Hydroxyindoleacetaldehyde + NAD+ + H2O <=> 5-Hydroxyindoleacetate + H+ + NADH (R04903, EC 1.2.1.3). Catalysed by aldehyde dehydrogenase (NAD+): CDEST_06925, CDEST_07357, CDEST_09415, CDEST_13484.
5-Hydroxykynurenamine <=> 4,6-Dihydroxyquinoline. 5-Hydroxykynurenamine + H2O + Oxygen <=> 4,6-Dihydroxyquinoline + Ammonia + Hydrogen peroxide + H2O (R04908, EC 1.4.3.4). Catalysed by monoamine oxidase: CDEST_06072, CDEST_06166, CDEST_09766, CDEST_13080.
5-Hydroxykynurenamine <=> 5-Hydroxykynurenine. 5-Hydroxykynurenamine + CO2 <=> 5-Hydroxykynurenine (R04909, EC 4.1.1.28). Catalysed by aromatic-L-amino-acid/L-tryptophan decarboxylase: CDEST_05379.
Se-Methyl-L-selenocysteine <=> Methaneselenol. Se-Methyl-L-selenocysteine + H2O <=> Pyruvate + Ammonia + Methaneselenol (R09366, EC 4.4.1.1). Catalysed by cystathionine gamma-lyase: CDEST_09899.
L-Selenocysteine <=> L-Selenocystathionine. O-Phosphorylhomoserine + L-Selenocysteine <=> L-Selenocystathionine + Orthophosphate (R04944, EC 2.5.1.48). Catalysed by cystathionine gamma-synthase: CDEST_02987, CDEST_10147.
L-Selenocystathionine <=> Selenohomocysteine. L-Selenocystathionine + H2O <=> Selenohomocysteine + Ammonia + Pyruvate (R04941, EC 4.4.1.13). Catalysed by cysteine-S-conjugate beta-lyase: CDEST_05077.
Selenohomocysteine <=> L-Selenomethionine. Selenohomocysteine + 5-Methyltetrahydropteroyltri-L-glutamate <=> L-Selenomethionine + Tetrahydropteroyltri-L-glutamate (R09365, EC 2.1.1.14). Catalysed by 5-methyltetrahydropteroyltriglutamate--homocysteine methyltransferase: CDEST_03135.
L-Selenomethionine <=> Methaneselenol. L-Selenomethionine + H2O <=> Methaneselenol + Ammonia + 2-Oxobutanoate (R04770, EC 4.4.1.1). Catalysed by cystathionine gamma-lyase: CDEST_09899.
L-Selenomethionine <=> Selenomethionyl-tRNA(Met). ATP + L-Selenomethionine + tRNA(Met) <=> AMP + Diphosphate + Selenomethionyl-tRNA(Met) (R04773, EC 6.1.1.10). Catalysed by methionyl-tRNA synthetase: CDEST_01805 (87938308), CDEST_04562 (87941065).
L-Selenocysteine <=> L-Selenocystathionine. O-Succinyl-L-homoserine + L-Selenocysteine <=> L-Selenocystathionine + Succinate (R04946, EC 2.5.1.48). Catalysed by cystathionine gamma-synthase: CDEST_02987, CDEST_10147.
D-Urobilinogen <=> Bilirubin beta-diglucuronide. Bilirubin beta-diglucuronide + 2 H2O + 3 Reduced acceptor <=> D-Urobilinogen + 2 D-Glucuronate + 3 Acceptor (R04979, EC 3.2.1.31). Catalysed by beta-glucuronidase: CDEST_04469.
GA2 <=> Lactosylceramide. GA2 + H2O <=> Lactosylceramide + N-Acetyl-D-galactosamine (R03492, EC 3.2.1.52). Catalysed by hexosaminidase: CDEST_02693, CDEST_07524, CDEST_14941.
trans-3-Chloroacrylic acid <=> trans-3-Chloroallyl aldehyde. trans-3-Chloroallyl aldehyde + H2O <=> trans-3-Chloroacrylic acid + 2 H+ (R05237, EC 1.2.1.3). Catalysed by aldehyde dehydrogenase (NAD+): CDEST_06925, CDEST_07357, CDEST_09415, CDEST_13484.
trans-3-Chloroallyl aldehyde <=> trans-3-Chloro-2-propene-1-ol. trans-3-Chloro-2-propene-1-ol + NAD+ <=> trans-3-Chloroallyl aldehyde + NADH + H+ (R05233, EC 1.1.1.1). Catalysed by S-(hydroxymethyl)glutathione dehydrogenase / alcohol dehydrogenase: CDEST_13403; alcohol dehydrogenase, propanol-preferring: CDEST_01741, CDEST_05574, CDEST_06144, CDEST_06647, CDEST_09692, CDEST_11876, CDEST_14533.
cis-3-Chloroacrylic acid <=> cis-3-Chloroallyl aldehyde. cis-3-Chloroallyl aldehyde + H2O <=> cis-3-Chloroacrylic acid + 2 H+ (R05238, EC 1.2.1.3). Catalysed by aldehyde dehydrogenase (NAD+): CDEST_06925, CDEST_07357, CDEST_09415, CDEST_13484.
cis-3-Chloroallyl aldehyde <=> cis-3-Chloro-2-propene-1-ol. cis-3-Chloro-2-propene-1-ol + NAD+ <=> cis-3-Chloroallyl aldehyde + NADH + H+ (R05234, EC 1.1.1.1). Catalysed by S-(hydroxymethyl)glutathione dehydrogenase / alcohol dehydrogenase: CDEST_13403; alcohol dehydrogenase, propanol-preferring: CDEST_01741, CDEST_05574, CDEST_06144, CDEST_06647, CDEST_09692, CDEST_11876, CDEST_14533.
Chloroacetic acid <=> Chloroacetaldehyde. Chloroacetaldehyde + NAD+ + H2O <=> Chloroacetic acid + NADH + H+ (R05286, EC 1.2.1.3). Catalysed by aldehyde dehydrogenase (NAD+): CDEST_06925, CDEST_07357, CDEST_09415, CDEST_13484.
Chloroacetic acid <=> Glycolate. Chloroacetic acid + H2O <=> Glycolate + Hydrochloric acid (R05287, EC 3.8.1.2). Catalysed by 2-haloacid dehalogenase: CDEST_02261 (87938764), CDEST_03455 (87939958), CDEST_03456 (87939959), CDEST_07439 (87943942), CDEST_10298 (87946800), CDEST_13971 (87950471).
cis-2-Chloro-4-carboxymethylenebut-2-en-1,4-olide <=> 2-Chloromaleylacetate. cis-2-Chloro-4-carboxymethylenebut-2-en-1,4-olide + H2O <=> 2-Chloromaleylacetate (R05511, EC 3.1.1.45). Catalysed by carboxymethylenebutenolidase: CDEST_00533, CDEST_06802.
1-Phosphatidyl-1D-myo-inositol 3,5-bisphosphate <=> 1-Phosphatidyl-1D-myo-inositol 3-phosphate. ATP + 1-Phosphatidyl-1D-myo-inositol 3-phosphate <=> ADP + 1-Phosphatidyl-1D-myo-inositol 3,5-bisphosphate (R05802, EC 2.7.1.150). Catalysed by 1-phosphatidylinositol-3-phosphate 5-kinase: CDEST_12335 (87948835).
L-Allothreonine <=> Glycine. L-Allothreonine <=> Glycine + Acetaldehyde (R06171, EC 4.1.2.48). Catalysed by threonine aldolase: CDEST_02818, CDEST_03337, CDEST_05658.
D-Arabitol <=> D-Xylulose. D-Arabitol + NADP+ <=> D-Xylulose + NADPH + H+ (R07143, EC 1.1.1.287). Catalysed by D-arabinitol dehydrogenase (NADP+): CDEST_06713 (87943216).
D-Arabitol <=> D-Ribulose. D-Arabitol + NADP+ <=> D-Ribulose + NADPH + H+ (R07144, EC 1.1.1.287). Catalysed by D-arabinitol dehydrogenase (NADP+): CDEST_06713.
D-Sorbitol <=> L-Sorbose. D-Sorbitol + NADP+ <=> L-Sorbose + NADPH + H+ (R07346, EC 1.1.1.289). Catalysed by sorbose reductase: CDEST_01461 (87937964), CDEST_04656, CDEST_09623 (87946126).
1-(1-Alkenyl)-sn-glycero-3-phosphoethanolamine <=> O-1-Alk-1-enyl-2-acyl-sn-glycero-3-phosphoethanolamine. O-1-Alk-1-enyl-2-acyl-sn-glycero-3-phosphoethanolamine + H2O <=> 1-(1-Alkenyl)-sn-glycero-3-phosphoethanolamine + Carboxylate (R07379, EC 3.1.1.4). Catalysed by TAG lipase / steryl ester hydrolase / phospholipase A2 / LPA acyltransferase: CDEST_12831; cytosolic phospholipase A2: CDEST_10787.
(R)-Lipoate <=> Lipoyl-AMP. ATP + (R)-Lipoate <=> Diphosphate + Lipoyl-AMP (R07770, EC 6.3.1.20). Catalysed by lipoate---protein ligase: CDEST_07414.
4-Fluorocatechol <=> 3-Fluoro-cis,cis-muconate. 4-Fluorocatechol + Oxygen <=> 3-Fluoro-cis,cis-muconate (R08115, EC 1.13.11.1). Catalysed by catechol 1,2-dioxygenase: CDEST_00952, CDEST_07296, CDEST_07374.
4-Fluoromuconolactone <=> 2-Maleylacetate. 4-Fluoromuconolactone + H2O <=> 2-Maleylacetate + Hydrofluoric acid (R08121, EC 3.1.1.45). Catalysed by carboxymethylenebutenolidase: CDEST_00533, CDEST_06802.
Phosphatidylinositol-3,4,5-trisphosphate <=> 1-Phosphatidyl-1D-myo-inositol 3,4-bisphosphate. Phosphatidylinositol-3,4,5-trisphosphate + H2O <=> 1-Phosphatidyl-1D-myo-inositol 3,4-bisphosphate + Orthophosphate (R09827, EC 3.1.3.36). Catalysed by inositol polyphosphate 5-phosphatase INPP5B/F: CDEST_15029; synaptojanin: CDEST_03204.
1D-chiro-Inositol <=> 1-Keto-D-chiro-inositol. 1D-chiro-Inositol + NAD+ <=> 1-Keto-D-chiro-inositol + NADH + H+ (R09951, EC 1.1.1.369). Catalysed by myo-inositol 2-dehydrogenase / D-chiro-inositol 1-dehydrogenase: CDEST_01539, CDEST_09401, CDEST_12592.
Linamarin <=> Acetone cyanohydrin. Linamarin + H2O <=> Acetone cyanohydrin + beta-D-Glucose (R10040, EC 3.2.1.21). Catalysed by beta-glucosidase: CDEST_00893, CDEST_01732; beta-glucosidase: CDEST_01791, CDEST_02184, CDEST_02432, CDEST_02487, CDEST_03112, CDEST_03953, CDEST_04053, CDEST_04573, CDEST_05883, CDEST_06066, CDEST_07214, CDEST_07660, CDEST_08684, CDEST_08785, CDEST_09149, CDEST_09411, CDEST_10542, CDEST_10546, CDEST_10856, CDEST_10914, CDEST_12082, CDEST_12391, CDEST_14100, CDEST_14273, CDEST_14858, CDEST_14917.
Nitroalkane <=> Nitrite. Nitroalkane + H2O + Oxygen <=> Aldehyde + Nitrite + Hydrogen peroxide (R10388, EC 1.7.3.1). Catalysed by nitroalkane oxidase: CDEST_09009 (87945512).
Nitroalkane <=> Nitrite. Nitroalkane + H2O + Oxygen <=> Ketone + Nitrite + Hydrogen peroxide (R10389, EC 1.7.3.1). Catalysed by nitroalkane oxidase: CDEST_09009.
Propan-2-ol <=> Acetone. Propan-2-ol + NAD+ <=> Acetone + NADH + H+ (R10703, EC 1.1.1.-). Catalysed by alcohol dehydrogenase: CDEST_09417 (87945920).
L-Rhamnose <=> L-Rhamnono-1,4-lactone. L-Rhamnose + NADP+ <=> L-Rhamnono-1,4-lactone + NADPH + H+ (R10788, EC 1.1.1.377, 1.1.1.378). Catalysed by L-rhamnose 1-dehydrogenase: CDEST_12776, CDEST_14130.
Very-long-chain (3R)-3-hydroxyacyl-CoA <=> Very-long-chain 3-oxoacyl-CoA. Very-long-chain (3R)-3-hydroxyacyl-CoA + NADP+ <=> Very-long-chain 3-oxoacyl-CoA + NADPH + H+ (R10826, EC 1.1.1.330). Catalysed by 17beta-estradiol 17-dehydrogenase / very-long-chain 3-oxoacyl-CoA reductase: CDEST_10970.
Very-long-chain (3R)-3-hydroxyacyl-CoA <=> Very-long-chain trans-2,3-dehydroacyl-CoA. Very-long-chain (3R)-3-hydroxyacyl-CoA <=> Very-long-chain trans-2,3-dehydroacyl-CoA + H2O (R10827, EC 4.2.1.134). Catalysed by very-long-chain (3R)-3-hydroxyacyl-CoA dehydratase: CDEST_01405 (87937908), CDEST_02468 (87938971).
L-Allothreonine <=> L-2-Amino-3-oxobutanoic acid. L-Allothreonine + NADP+ <=> L-2-Amino-3-oxobutanoic acid + NADPH + H+ (R10851, EC 1.1.1.381). Catalysed by 3-hydroxy acid dehydrogenase / malonic semialdehyde reductase: CDEST_08417.
1-Phosphatidyl-1D-myo-inositol 3,5-bisphosphate <=> 1-Phosphatidyl-1D-myo-inositol 5-phosphate. 1-Phosphatidyl-1D-myo-inositol 3,5-bisphosphate + H2O <=> 1-Phosphatidyl-1D-myo-inositol 5-phosphate + Orthophosphate (R10928, EC 3.1.3.95). Catalysed by myotubularin-related protein 6/7/8: CDEST_01042 (87937545).
(S)-2-Aminobutanoate <=> 2-Oxobutanoate. (S)-2-Aminobutanoate + 2-Oxoglutarate <=> 2-Oxobutanoate + L-Glutamate (R10991, EC 2.6.1.42). Catalysed by branched-chain amino acid aminotransferase: CDEST_09393, CDEST_11152, CDEST_13192, CDEST_14223, CDEST_14343.
(S)-2-Aminobutanoate <=> gamma-L-Glutamyl-L-2-aminobutyrate. ATP + L-Glutamate + (S)-2-Aminobutanoate <=> ADP + Orthophosphate + gamma-L-Glutamyl-L-2-aminobutyrate (R10993, EC 6.3.2.2). Catalysed by glutamate---cysteine ligase catalytic subunit: CDEST_13879; glutamate---cysteine ligase regulatory subunit: CDEST_14018.
gamma-L-Glutamyl-L-2-aminobutyrate <=> Ophthalmate. ATP + gamma-L-Glutamyl-L-2-aminobutyrate + Glycine <=> ADP + Orthophosphate + Ophthalmate (R10994, EC 6.3.2.3). Catalysed by glutathione synthase: CDEST_00905.
L-Rhamnose <=> L-Rhamnono-1,4-lactone. L-Rhamnose + NAD+ <=> L-Rhamnono-1,4-lactone + NADH + H+ (R10995, EC 1.1.1.378). Catalysed by L-rhamnose 1-dehydrogenase: CDEST_12776, CDEST_14130.
(R)-Lipoate <=> Enzyme N6-(lipoyl)lysine. ATP + (R)-Lipoate + [Lipoyl-carrier protein]-L-lysine <=> Protein N6-(lipoyl)lysine + AMP + Diphosphate (R11143, EC 6.3.1.20). Catalysed by lipoate---protein ligase: CDEST_07414.
Isomaltose <=> D-Glucose. Isomaltose + H2O <=> alpha-D-Glucose + D-Glucose (R01718, EC 3.2.1.10). Catalysed by oligo-1,6-glucosidase: CDEST_00484, CDEST_13188.
1-Phosphatidyl-1D-myo-inositol 3,5-bisphosphate <=> 1-Phosphatidyl-1D-myo-inositol 3-phosphate. 1-Phosphatidyl-1D-myo-inositol 3,5-bisphosphate + H2O <=> 1-Phosphatidyl-1D-myo-inositol 3-phosphate + Orthophosphate (R12124, EC 3.1.3.-). Catalysed by phosphatidylinositol 3,5-bisphosphate 5-phosphatase: CDEST_08393 (87944896).
Polyprenol <=> Dolichol. Dolichol + NADP+ <=> Polyprenol + NADPH + H+ (R12299, EC 1.3.1.94). Catalysed by 3-oxo-5-alpha-steroid 4-dehydrogenase 3 / polyprenol reductase: CDEST_00991.
Dolichal <=> ditrans,polycis-Polyprenal. Dolichal + NADP+ <=> ditrans,polycis-Polyprenal + NADPH + H+ (R13444, EC 1.3.1.94). Catalysed by 3-oxo-5-alpha-steroid 4-dehydrogenase 3 / polyprenol reductase: CDEST_00991.
(R)-Lipoate <=> Lipoylprotein. ATP + (R)-Lipoate + Glycine cleavage system H <=> Lipoylprotein + AMP + Diphosphate (R12433, EC 6.3.1.20). Catalysed by lipoate---protein ligase: CDEST_07414.
Dihydrolipoate <=> Dihydrolipoyl-AMP. ATP + Dihydrolipoate <=> Dihydrolipoyl-AMP + Diphosphate (R12434). Catalysed by lipoate---protein ligase: CDEST_07414.
C22972 <=> C22966 + Hexadecanoic acid. C22972 + H2O <=> C22966 + Hexadecanoic acid (R12687, EC 3.-.-.-). Catalysed by GPI inositol-deacylase: CDEST_05074.
C22966 <=> C22967. C22966 + H2O <=> C22967 + Unsaturated fatty acid (R13395, EC 3.1.1.-). Catalysed by post-GPI attachment to proteins factor 3: CDEST_10040.
Daidzin <=> Daidzein. Daidzin + H2O <=> Daidzein + beta-D-Glucose (R13051, EC 3.2.1.21). Catalysed by beta-glucosidase: CDEST_01791, CDEST_02184, CDEST_02432, CDEST_02487, CDEST_03112, CDEST_03953, CDEST_04053, CDEST_04573, CDEST_05883, CDEST_06066, CDEST_07214, CDEST_07660, CDEST_08684, CDEST_08785, CDEST_09149, CDEST_09411, CDEST_10542, CDEST_10546, CDEST_10856, CDEST_10914, CDEST_12082, CDEST_12391, CDEST_14100, CDEST_14273, CDEST_14858, CDEST_14917.
beta-D-Fructose 2,6-bisphosphate <=> D-Fructose 6-phosphate. ATP + D-Fructose 6-phosphate <=> ADP + beta-D-Fructose 2,6-bisphosphate (R13202, EC 2.7.1.105). Catalysed by 6-phosphofructo-2-kinase: CDEST_06384 (87942887).
Acyl-[acyl-carrier protein] + Malonyl-[acyl-carrier protein] <=> 3-Oxoacyl-[acyl-carrier protein] + CO2 + Acyl-carrier protein (R02768, EC 2.3.1.179). Catalysed by 3-oxoacyl-[acyl-carrier-protein] synthase II: CDEST_00950.

Other genes on the map:
CDEST_10724 (87947224): ubiquinol-cytochrome c reductase iron-sulfur subunit [K00411; EC 7.1.1.8]
CDEST_03024 (87939527): ubiquinol-cytochrome c reductase cytochrome c1 subunit [K00413]
CDEST_06336 (87942839): (RefSeq) Putative peptidase M16, metalloenzyme, LuxS/M16 peptidase [K00415]
CDEST_08919 (87945422): ubiquinol-cytochrome c reductase subunit 6 [K00416]
CDEST_13382 (87949882): Putative cytochrome b-c1 complex subunit 7 [K00417]
CDEST_13395 (87949895): ubiquinol-cytochrome c reductase subunit 8 [K00418]
CDEST_03188 (87939691): ubiquinol-cytochrome c reductase subunit 9 [K00419]
CDEST_04081 (87940584): stearoyl-CoA desaturase (Delta-9 desaturase) [K00507; EC 1.14.19.1]
CDEST_05163 (87941666): stearoyl-CoA desaturase (Delta-9 desaturase) [K00507; EC 1.14.19.1]
CDEST_01180 (87937683): H+-transporting ATPase [K01535; EC 7.1.2.1]
CDEST_06310 (87942813): H+-transporting ATPase [K01535; EC 7.1.2.1]
CDEST_09941 (87946443): F-type H+-transporting ATP synthase subunit e [K01549]
CDEST_02623 (87939126): F-type H+-transporting ATPase subunit b [K02127]
CDEST_03601 (87940104): F-type H+-transporting ATPase subunit c [K02128]
CDEST_09614 (87946117): F-type H+-transporting ATPase subunit alpha [K02132]
CDEST_06343 (87942846): F-type H+-transporting ATPase subunit beta [K02133; EC 7.1.2.2]
CDEST_01438 (87937941): F-type H+-transporting ATPase subunit delta [K02134]
CDEST_06857 (87943360): F-type H+-transporting ATPase subunit epsilon [K02135]
CDEST_02698 (87939201): F-type H+-transporting ATPase subunit gamma [K02136]
CDEST_06437 (87942940): F-type H+-transporting ATPase subunit O [K02137]
CDEST_14482 (87950982): F-type H+-transporting ATPase subunit d [K02138]
CDEST_05495 (87941998): F-type H+-transporting ATPase subunit f [K02139]
CDEST_12184 (87948684): F-type H+-transporting ATPase subunit g [K02140]
CDEST_02814 (87939317): F-type H+-transporting ATPase subunit h [K02141]
CDEST_07716 (87944219): F-type H+-transporting ATPase subunit j [K02142]
CDEST_10058 (87946560): V-type H+-transporting ATPase subunit H [K02144]
CDEST_04696 (87941199): V-type H+-transporting ATPase subunit A [K02145; EC 7.1.2.2]
CDEST_07498 (87944001): V-type H+-transporting ATPase subunit d [K02146]
CDEST_06963 (87943466): V-type H+-transporting ATPase subunit B [K02147]
CDEST_03368 (87939871): V-type H+-transporting ATPase subunit C [K02148]
CDEST_08399 (87944902): V-type H+-transporting ATPase subunit D [K02149]
CDEST_08240 (87944743): V-type H+-transporting ATPase subunit E [K02150]
CDEST_08586 (87945089): V-type H+-transporting ATPase subunit F [K02151]
CDEST_14121 (87950621): V-type H+-transporting ATPase subunit G [K02152]
CDEST_05084 (87941587): V-type H+-transporting ATPase subunit e [K02153]
CDEST_06993 (87943496): V-type H+-transporting ATPase subunit a [K02154]
CDEST_00519 (87937022): V-type H+-transporting ATPase 16kDa proteolipid subunit [K02155]
CDEST_08291 (87944794): V-type H+-transporting ATPase 16kDa proteolipid subunit [K02155]
CDEST_13417 (87949917): V-type H+-transporting ATPase 16kDa proteolipid subunit [K02155]
CDEST_06975 (87943478): cytochrome c oxidase assembly protein subunit 11 [K02258]
CDEST_02602 (87939105): cytochrome c oxidase assembly protein subunit 17 [K02260]
CDEST_06346 (87942849): cytochrome c oxidase subunit 4 [K02263]
CDEST_04647 (87941150): cytochrome c oxidase subunit 5a [K02264]
CDEST_00038 (87936541): cytochrome c oxidase subunit 5b [K02265]
CDEST_14588 (87951088): cytochrome c oxidase subunit 6a [K02266]
CDEST_06716 (87943219): cytochrome c oxidase subunit 6b [K02267]
CDEST_14134 (87950634): cytochrome c oxidase subunit 7 [K02269]
CDEST_07277 (87943780): cytochrome c oxidase subunit 7c [K02272]
CDEST_07791 (87944294): L-fucose mutarotase [K02431; EC 5.1.3.29]
CDEST_04268 (87940771): glucosamine-6-phosphate deaminase [K02564; EC 3.5.99.6]
CDEST_08790 (87945293): glucosamine-6-phosphate deaminase [K02564; EC 3.5.99.6]
CDEST_08219 (87944722): MFS transporter, PAT family, solute carrier family 33 (acetyl-CoA transportor), member 1 [K03372; EC 2.3.1.-]
CDEST_05373 (87941876): V-type H+-transporting ATPase 21kDa proteolipid subunit [K03661]
CDEST_00188 (87936691): NADH:quinone reductase (non-electrogenic) [K03885; EC 1.6.5.9]
CDEST_05499 (87942002): NADH:quinone reductase (non-electrogenic) [K03885; EC 1.6.5.9]
CDEST_12055 (87948555): NADH:quinone reductase (non-electrogenic) [K03885; EC 1.6.5.9]
CDEST_05496 (87941999): NADH dehydrogenase (ubiquinone) Fe-S protein 4 [K03937]
CDEST_14689 (87951189): NADH dehydrogenase (ubiquinone) Fe-S protein 5 [K03938]
CDEST_00728 (87937231): NADH dehydrogenase (ubiquinone) Fe-S protein 6 [K03939]
CDEST_14475 (87950975): NADH dehydrogenase (ubiquinone) 1 alpha subcomplex subunit 2 [K03946]
CDEST_05088 (87941591): NADH dehydrogenase (ubiquinone) 1 alpha subcomplex subunit 5 [K03949]
CDEST_00581 (87937084): NADH dehydrogenase (ubiquinone) 1 alpha subcomplex subunit 6 [K03950]
CDEST_07737 (87944240): NADH dehydrogenase (ubiquinone) 1 alpha subcomplex subunit 8 [K03952]
CDEST_10174 (87946676): NADH dehydrogenase (ubiquinone) 1 alpha subcomplex subunit 9 [K03953]
CDEST_04006 (87940509): NADH dehydrogenase (ubiquinone) 1 alpha/beta subcomplex 1, acyl-carrier protein [K03955]
CDEST_00935 (87937438): NADH dehydrogenase (ubiquinone) 1 beta subcomplex subunit 3 [K03959]
CDEST_13265 (87949765): NADH dehydrogenase (ubiquinone) 1 beta subcomplex subunit 7 [K03963]
CDEST_09350 (87945853): NADH dehydrogenase (ubiquinone) 1 beta subcomplex subunit 8 [K03964]
CDEST_10140 (87946642): NADH dehydrogenase (ubiquinone) 1 beta subcomplex subunit 9 [K03965]
CDEST_10172 (87946674): GPI-anchor transamidase subunit GAA1 [K05289]
CDEST_11039 (87947539): GPI-anchor transamidase subunit K [K05290]
CDEST_12829 (87949329): GPI-anchor transamidase subunit S [K05291]
CDEST_13322 (87949822): GPI-anchor transamidase subunit T [K05292]
CDEST_12124 (87948624): GPI-anchor transamidase subunit U [K05293]
CDEST_02910 (87939413): Putative nucleotide-diphospho-sugar transferase [K05529; EC 2.4.1.232]
CDEST_02719 (87939222): Putative glycosyltransferase 34, nucleotide-diphospho-sugar transferase [K05531; EC 2.4.1.-]
CDEST_06657 (87943160): Putative glycosyltransferase 34, nucleotide-diphospho-sugar transferase [K05532; EC 2.4.1.-]
CDEST_08402 (87944905): Putative nucleotide-diphospho-sugar transferase [K05533; EC 2.4.1.-]
CDEST_09599 (87946102): Putative alpha-mannosyltransferase, nucleotide-diphospho-sugar transferase [K05535; EC 2.4.1.-]
CDEST_11728 (87948228): Putative alpha-mannosyltransferase, nucleotide-diphospho-sugar transferase [K05535; EC 2.4.1.-]
CDEST_06466 (87942969): cytochrome c [K08738]
CDEST_09312 (87945815): omega-6 fatty acid desaturase / acyl-lipid omega-6 desaturase (Delta-12 desaturase) [K10256; EC 1.14.19.6, 1.14.19.22]
CDEST_03992 (87940495): NADH dehydrogenase (ubiquinone) 1 alpha subcomplex subunit 13 [K11353]
CDEST_06274 (87942777): 6-phosphofructo-2-kinase / fructose-2,6-biphosphatase 2 [K19029; EC 2.7.1.105, 3.1.3.46]
CDEST_04774 (87941277): 6-phosphofructo-2-kinase / fructose-2,6-biphosphatase 4 [K19030; EC 2.7.1.105, 3.1.3.46]
CDEST_15301 (87951801): (RefSeq) Putative peptidase C45, hydrolase domain-containing protein [K19200]
CDEST_12763 (87949263): phosphoethanolamine/phosphocholine phosphatase [K21830; EC 3.1.3.75]
CDEST_09395 (87945898): trehalose 6-phosphate synthase complex regulatory subunit [K22337]
CDEST_06217 (87942720): bifunctional Delta-12/omega-3 fatty acid desaturase [K22993; EC 1.14.19.6, 1.14.19.-]
CDEST_12226 (87948726): membrane-bound O-acyltransferase GUP1_2 [K25162]

The pathway described above: Metabolic pathways - Colletotrichum destructivum
KEGG pathway cdet01100

Modules complete in this genome:
Valine/isoleucine biosynthesis, pyruvate => valine / 2-oxobutanoate => isoleucine (M00019)
Serine biosynthesis, glycerate-3P => serine (M00020)
Shikimate pathway, phosphoenolpyruvate + erythrose-4P => chorismate (M00022)
Tryptophan biosynthesis, chorismate => tryptophan (M00023)
Phenylalanine biosynthesis, chorismate => phenylpyruvate => phenylalanine (M00024)
Tyrosine biosynthesis, chorismate => HPP => tyrosine (M00025)
GABA (gamma-Aminobutyrate) shunt (M00027)
C10-C20 isoprenoid biosynthesis, non-plant eukaryotes (M00367)
Histidine biosynthesis, PRPP => histidine (M00026)
Ornithine biosynthesis, glutamate => ornithine (M00028)
Lysine biosynthesis, AAA pathway, 2-oxoglutarate => 2-aminoadipate => lysine (M00030)
Methionine degradation (M00035)
Ubiquinone biosynthesis, eukaryotes, 4-hydroxybenzoate + polyprenyl-PP => ubiquinone (M00128)
De novo purine biosynthesis, PRPP + glutamine => IMP (M00048)
Adenine ribonucleotide biosynthesis, IMP => ADP,ATP (M00049)
Guanine ribonucleotide biosynthesis, IMP => GDP,GTP (M00050)
Pyrimidine ribonucleotide biosynthesis, UMP => UDP/UTP,CDP/CTP (M00052)
Polyamine biosynthesis, arginine => ornithine => putrescine (M00134)
Formaldehyde assimilation, xylulose monophosphate pathway (M00344)
Deoxyribonucleotide biosynthesis, ADP/GDP/CDP/UDP => dATP/dGTP/dCTP/dUTP (M00053)
Methionine salvage pathway (M00034)
Leucine degradation, leucine => acetoacetate + acetyl-CoA (M00036)
beta-Oxidation, acyl-CoA synthesis (M00086)
C1-unit interconversion, eukaryotes (M00141)
Cysteine biosynthesis, homocysteine + serine => cysteine (M00338)
Tyrosine degradation, tyrosine => homogentisate (M00044)
NADH dehydrogenase (ubiquinone) Fe-S protein/flavoprotein complex, mitochondria (M00143)
Succinate dehydrogenase (ubiquinone) (M00148)
Citrate cycle, first carbon oxidation, oxaloacetate => 2-oxoglutarate (M00010)
Citrate cycle, second carbon oxidation, 2-oxoglutarate => oxaloacetate (M00011)
Glyoxylate cycle (M00012)
Glycolysis, core module involving three-carbon compounds (M00002)
Gluconeogenesis, oxaloacetate => fructose-6P (M00003)
Pentose phosphate pathway (Pentose phosphate cycle) (M00004)
PRPP biosynthesis, ribose-5P => PRPP (M00005)
Lysine biosynthesis, 2-oxoglutarate => 2-oxoadipate (M00433)
Pentose phosphate pathway, oxidative phase, glucose-6P => ribulose-5P (M00006)
Glycolysis (Embden-Meyerhof pathway), glucose => pyruvate (M00001)
Glutathione biosynthesis, glutamate => glutathione (M00118)
Fatty acid elongation in endoplasmic reticulum (M00415)
Pentose phosphate pathway, non-oxidative phase, fructose-6P => ribose-5P (M00007)
Citrate cycle (TCA cycle, Krebs cycle) (M00009)
Ergocalciferol biosynthesis, FPP => ergosterol/ergocalciferol (M00102)
Malonate semialdehyde pathway, propanoyl-CoA => acetyl-CoA (M00013)
Proline biosynthesis, glutamate => proline (M00015)
Methionine biosynthesis, aspartate => homoserine => methionine (M00017)
Threonine biosynthesis, aspartate => homoserine => threonine (M00018)
Biotin biosynthesis, pimeloyl-ACP/CoA => biotin (M00123)
C5 isoprenoid biosynthesis, mevalonate pathway (M00095)
Lycopene biosynthesis, geranylgeranyl-PP => lycopene (M00097)
Acylglycerol degradation (M00098)
Sphingosine biosynthesis (M00099)
Sphingosine degradation (M00100)
Assimilatory sulfate reduction, sulfate => H2S (M00176)
UDP-Glc biosynthesis, Glc => UDP-Glc (M00549)
Glycine cleavage system (M00621)
Galacturonate degradation, fungi, galacturonate => glycerol (M00630)
Galactose degradation, Leloir pathway, galactose => alpha-D-glucose-1P (M00632)
Assimilatory nitrate reduction, nitrate => ammonia (M00531)
UDP-Gal biosynthesis, Gal => UDP-Gal (M00554)
N-glycosylation by oligosaccharyltransferase (M00072)
N-glycan precursor trimming (M00073)
Isoleucine biosynthesis, threonine => 2-oxobutanoate => isoleucine (M00570)
Leucine biosynthesis, 2-oxoisovalerate => 2-oxoisocaproate (M00432)
Pectin degradation (M00081)
Fatty acid biosynthesis, initiation (M00082)
Fatty acid biosynthesis, elongation (M00083)
Pyruvate oxidation, pyruvate => acetyl-CoA (M00307)
Triacylglycerol biosynthesis (M00089)
Phosphatidylcholine (PC) biosynthesis, PE => PC (M00091)
Phosphatidylethanolamine (PE) biosynthesis, ethanolamine => PE (M00092)
Phosphatidylethanolamine (PE) biosynthesis, PA => PS => PE (M00093)
Ceramide biosynthesis (M00094)
Heme biosynthesis, animals and fungi, glycine => heme (M00868)
Arginine biosynthesis, ornithine => arginine (M00844)
Glycogen degradation, glycogen => glucose-6P (M00855)
Glycogen biosynthesis, glucose-1P => glycogen/starch (M00854)
Lipoic acid biosynthesis, eukaryotes, octanoyl-ACP => dihydrolipoyl-H (M00882)
Molybdenum cofactor biosynthesis, GTP => molybdenum cofactor (M00880)
UDP-GlcNAc biosynthesis, eukaryotes, Fru-6P => UDP-GlcNAc (M00892)
Pyrimidine deoxyribonucleotide biosynthesis, UDP => dTTP (M00938)
NAD biosynthesis, tryptophan => quinolinate => NAD (M00912)
Pyridoxal phosphate biosynthesis, R5P + glyceraldehyde-3P + glutamine => pyridoxal-P (M00916)
Thiamine biosynthesis, pyridoxal-5P => TMP/thiamine/TPP (M00898)
Ferricrocin biosynthesis, ornithine => ferricrocin (M01070)
UDP-Galf biosynthesis, UDP-Glc => UDP-Galf (M01004)
GDP-Man biosynthesis, Man => GDP-Man (M01015)
GDP-Man biosynthesis, Fru-6P => GDP-Man (M01000)
Neurosporaxanthin biosynthesis, fungi, lycopene => neurosporaxanthin (M01042)
